SRR9275217.asm1 (Gibbons-Lab/2021_microbiome_course_data): Transport
Organism: an organism or community that the file does not name
156 reactions and 111 genes.
The model file names no subsystems; reactions are grouped by the subsystem or pathway that their identifiers have in BiGG, VMH, KEGG or MetaCyc, so a group may be only a fragment of its pathway.

1. 3 methylbutanoic acid transport H symport (3MBAt6)
   3 methylbutanoic acid [cytosol] + H+ [cytosol] ⇌ 3 methylbutanoic acid [extracellular space] + H+ [extracellular space]

2. MNXR68734 (4HBAt)
   4-Hydroxy-benzyl alcohol [extracellular space] ⇌ 4-Hydroxy-benzyl alcohol [cytosol]

3. Trans-4-Hydroxy-L-proline transport (transport mechanism unknown - evidence from biolog data) (4HPRO_LT_Et)
   Trans 4 Hydroxy L proline [extracellular space] ⇌ Trans 4 Hydroxy L proline [cytosol]

4. 5 Methylthio D ribose transport inout via proton symport (5MTRt2)
   5-Methylthio-D-ribose [extracellular space] + H+ [extracellular space] → 5-Methylthio-D-ribose [cytosol] + H+ [cytosol]

5. L arabinitol transport via passive diffusion (ABTt_1)
   L Arabinitol [extracellular space] ⇌ L Arabinitol [cytosol]

6. Acetoacetate transport (transport mechanism unknown - evidence from biolog data) (ACAC_Et)
   Acetoacetate [extracellular space] ⇌ Acetoacetate [cytosol]

7. N-Acetyl-D-glucosamine transport via PEP:Pyr PTS (ACGApts)
   N-Acetyl-D-glucosamine [extracellular space] + Phosphoenolpyruvate [cytosol] → N-Acetyl-D-glucosamine 6-phosphate [cytosol] + Pyruvate [cytosol]
   Genes: k141_215_139 or k141_423_119 or (k141_215_139 and k141_423_119)

8. Galactose transport via PTS (GALpts)
   D-Galactose [extracellular space] + Phosphoenolpyruvate [cytosol] ⇌ D-Galactose 6-phosphate [cytosol] + Pyruvate [cytosol]
   Genes: k141_423_119 and k141_636_1 and k141_636_2

9. Lactose transport via PEP:Pyr PTS (LACpts)
   Lactose [extracellular space] + Phosphoenolpyruvate [cytosol] ⇌ Lactose-6-phosphate [cytosol] + Pyruvate [cytosol]
   Genes: k141_636_1 and k141_636_2

10. Adenosine transport in via proton symport (ADNt2)
   Adenosine [extracellular space] + H+ [extracellular space] → Adenosine [cytosol] + H+ [cytosol]
   Genes: k141_431_1

11. L-alanine transport via ABC system (ALAabc)
   L-Alanine [extracellular space] + ATP [cytosol] + H2O [cytosol] → ADP [cytosol] + L-Alanine [cytosol] + H+ [cytosol] + Phosphate [cytosol]
   Genes: k141_149_52 or k141_314_3 or k141_352_48 or k141_460_24 or (k141_215_45 and k141_215_46 and k141_215_47 and k141_215_48)

12. ARBT6Pt
   Arbutin 6-phosphate [extracellular space] ⇌ Arbutin 6-phosphate [cytosol]

13. Arbutin transport via PEPPyr PTS (ARBTpts)
   Arbutin [extracellular space] + Phosphoenolpyruvate [cytosol] → Arbutin 6-phosphate [cytosol] + Pyruvate [cytosol]
   Genes: k141_423_119 or (k141_215_139 and k141_423_119)

14. L-arabinose transport via ABC system (ARBabc), EC 3.6.3.17
   L-Arabinose [extracellular space] + ATP [cytosol] + H2O [cytosol] → ADP [cytosol] + L-Arabinose [cytosol] + H+ [cytosol] + Phosphate [cytosol]
   Genes: k141_103_14 or (k141_105_11 and k141_409_119 and k141_628_54)

15. L-arabinose transport via proton symport (ARBt2r)
   L-Arabinose [extracellular space] + H+ [extracellular space] → L-Arabinose [cytosol] + H+ [cytosol]
   Genes: k141_103_15 or k141_409_120

16. L-aspartate transport via ABC system (ASPabc), EC 3.6.3.21
   L-Aspartate [extracellular space] + ATP [cytosol] + H2O [cytosol] → ADP [cytosol] + L-Aspartate [cytosol] + H+ [cytosol] + Phosphate [cytosol]
   Genes: k141_149_52 or k141_314_3 or k141_352_48 or k141_460_24 or (k141_149_52 and k141_352_48)

17. Beta Alanine transport in via proton symport (BALAt2r)
   Beta-Alanine [extracellular space] + H+ [extracellular space] → Beta-Alanine [cytosol] + H+ [cytosol]
   Genes: k141_93_40

18. Biotin ABC transporter (BTNt)
   ATP [cytosol] + Biotin [extracellular space] + H2O [cytosol] → ADP [cytosol] + Biotin [cytosol] + H+ [cytosol] + Phosphate [cytosol]
   Genes: k141_611_2

19. Calcium efflux  via ABC system (CA2abc1), EC 3.6.3.8
   ATP [cytosol] + Calcium [cytosol] + H2O [cytosol] → ADP [cytosol] + Calcium [extracellular space] + H+ [cytosol] + Phosphate [cytosol]
   Genes: k141_629_1

20. Cadmium transport out via ABC system (CD2abc1), EC 3.6.3.3, 3.6.3.46
   ATP [cytosol] + Cadmium [cytosol] + H2O [cytosol] → ADP [cytosol] + Cadmium [extracellular space] + H+ [cytosol] + Phosphate [cytosol]
   Genes: k141_767_77

21. Cellobiose transport via ATP transporter (CELLBabc)
   ATP [cytosol] + Cellobiose [extracellular space] + H2O [cytosol] → ADP [cytosol] + Cellobiose [cytosol] + H+ [cytosol] + Phosphate [cytosol]
   Genes: k141_409_60 and k141_460_34 and k141_560_23

22. Choline transport via ABC system (CHLabc)
   ATP [cytosol] + Choline [extracellular space] + H2O [cytosol] → ADP [cytosol] + Choline [cytosol] + H+ [cytosol] + Phosphate [cytosol]
   Genes: k141_215_94 or k141_99_70 or (k141_518_13 and k141_93_57 and k141_99_9)

23. Cresol transport via diffusion (CRESOLtex)
   4-Cresol [cytosol] → 4-Cresol [extracellular space]

24. L-cysteine transport via ABC system (CYSabc), EC 3.6.3.21
   ATP [cytosol] + L-Cysteine [extracellular space] + H2O [cytosol] → ADP [cytosol] + L-Cysteine [cytosol] + H+ [cytosol] + Phosphate [cytosol]
   Genes: k141_149_52 or k141_314_3 or k141_352_48 or k141_460_24 or (k141_149_50 and k141_149_52)

25. Cytidine transport in via proton symport (CYTDt2)
   Cytidine [extracellular space] + H+ [extracellular space] → Cytidine [cytosol] + H+ [cytosol]
   Genes: k141_431_1

26. Major Facilitator(MFS) TCDB:2.A.1.14.6 (Clt)
   Chloride [extracellular space] ⇌ Chloride [cytosol]

27. D-alanine transport via proton symport (DALAt2r)
   D-Alanine [extracellular space] + H+ [extracellular space] → D-Alanine [cytosol] + H+ [cytosol]
   Genes: k141_181_36 or k141_181_40

28. Dextrin transport in via proton symport (DEXTRINt2)
   Dextrin [extracellular space] + H+ [extracellular space] → Dextrin [cytosol] + H+ [cytosol]

29. Dipeptide transport via ABC system  ala asp (DIPEPabc1)
   Ala L asp L [extracellular space] + ATP [cytosol] + H2O [cytosol] → ADP [cytosol] + Ala L asp L [cytosol] + H+ [cytosol] + Phosphate [cytosol]
   Genes: k141_409_100 and k141_409_62 and k141_409_63

30. Dipeptide transport via ABC system  gly glu (DIPEPabc10)
   ATP [cytosol] + Gly glu L [extracellular space] + H2O [cytosol] → ADP [cytosol] + Gly glu L [cytosol] + H+ [cytosol] + Phosphate [cytosol]
   Genes: k141_409_100 and k141_409_62 and k141_409_63

31. Dipeptide transport via ABC system  met ala (DIPEPabc12)
   ATP [cytosol] + H2O [cytosol] + Met L ala L C8H16N2O3S [extracellular space] → ADP [cytosol] + H+ [cytosol] + Met L ala L C8H16N2O3S [cytosol] + Phosphate [cytosol]
   Genes: k141_409_100 and k141_409_62 and k141_409_63

32. Dipeptide transport via ABC system  gly asp (DIPEPabc13)
   ATP [cytosol] + Gly asp L [extracellular space] + H2O [cytosol] → ADP [cytosol] + Gly asp L [cytosol] + H+ [cytosol] + Phosphate [cytosol]
   Genes: k141_409_100 and k141_409_62 and k141_409_63

33. Dipeptide transport via ABC system  gly pro L (DIPEPabc14)
   ATP [cytosol] + Gly pro L C7H12N2O3 [extracellular space] + H2O [cytosol] → ADP [cytosol] + Gly pro L C7H12N2O3 [cytosol] + H+ [cytosol] + Phosphate [cytosol]
   Genes: k141_409_100 and k141_409_62 and k141_409_63

34. Dipeptide transport via ABC system  cgly (DIPEPabc15)
   ATP [cytosol] + Cys Gly [extracellular space] + H2O [cytosol] → ADP [cytosol] + Cys Gly [cytosol] + H+ [cytosol] + Phosphate [cytosol]
   Genes: k141_409_100 and k141_409_62 and k141_409_63

35. Dipeptide transport via ABC system  ala glu (DIPEPabc3)
   Ala L glu L [extracellular space] + ATP [cytosol] + H2O [cytosol] → ADP [cytosol] + Ala L glu L [cytosol] + H+ [cytosol] + Phosphate [cytosol]
   Genes: k141_409_100 and k141_409_62 and k141_409_63

36. Dipeptide transport via ABC system  gly asn (DIPEPabc8)
   ATP [cytosol] + Gly asn L [extracellular space] + H2O [cytosol] → ADP [cytosol] + Gly asn L [cytosol] + H+ [cytosol] + Phosphate [cytosol]
   Genes: k141_409_100 and k141_409_62 and k141_409_63

37. 5-Deoxy-D-ribose transport by diffusion (DRIBtex_1)
   5'-deoxyribose [cytosol] → 5'-deoxyribose [extracellular space]

38. D-serine transport via proton symport (DSERt2)
   H+ [extracellular space] + D-Serine [extracellular space] → H+ [cytosol] + D-Serine [cytosol]
   Genes: k141_181_36 or k141_181_40

39. 1-deoxy-d-xyluose transport (DXYLUDtex)
   1-deoxy-D-xylulose [extracellular space] ⇌ 1-deoxy-D-xylulose [periplasm]

40. Iron (II) transport via ABC system (FE2abc)
   ATP [cytosol] + Fe2+ [extracellular space] + H2O [cytosol] → ADP [cytosol] + Fe2+ [cytosol] + H+ [cytosol] + Phosphate [cytosol]
   Genes: k141_560_12 or k141_628_177 or k141_628_19 or k141_628_221

41. Iron (III) transport via ABC system (FE3abc), EC 3.6.3.30
   ATP [cytosol] + Iron (Fe3+) [extracellular space] + H2O [cytosol] → ADP [cytosol] + Iron (Fe3+) [cytosol] + H+ [cytosol] + Phosphate [cytosol]
   Genes: k141_104_54 or k141_423_68 or k141_460_30 or k141_628_177 or k141_628_221

42. Ferric iron uptake, plasma membrane (FE3t)
   Iron (Fe3+) [extracellular space] ⇌ Iron (Fe3+) [cytosol]
   Genes: k141_423_162

43. Iron  III  dicitrate transport via ABC system (FEDCabc)
   ATP [cytosol] + 2 Citrate [extracellular space] + Iron (Fe3+) [extracellular space] + H2O [cytosol] → ADP [cytosol] + 2 Citrate [cytosol] + Iron (Fe3+) [cytosol] + H+ [cytosol] + Phosphate [cytosol]
   Genes: k141_215_82 or k141_628_221

44. Formate transport in via proton symport (FORt2)
   Formate [extracellular space] + H+ [extracellular space] → Formate [cytosol] + H+ [cytosol]
   Genes: k141_628_189

45. D-fructose transport via PEP:Pyr PTS (FRUpts)
   D-Fructose [extracellular space] + Phosphoenolpyruvate [cytosol] → D-Fructose 1-phosphate [cytosol] + Pyruvate [cytosol]
   Genes: k141_423_119

46. D-fructose transport in via proton symport (periplasm) (FRUt3)
   D-Fructose [periplasm] + H+ [periplasm] → D-Fructose [cytosol] + H+ [cytosol]
   Genes: k141_215_140

47. Galactitol transport via PEP:Pyr PTS (GALTpts)
   Galactitol [extracellular space] + Phosphoenolpyruvate [cytosol] → Galactitol 1-phosphate [cytosol] + Pyruvate [cytosol]
   Genes: k141_423_119

48. D-galactose transport via ABC system (GALabc), EC 3.6.3.17
   ATP [cytosol] + D-Galactose [extracellular space] + H2O [cytosol] → ADP [cytosol] + D-Galactose [cytosol] + H+ [cytosol] + Phosphate [cytosol]
   Genes: k141_215_132 or k141_352_60

49. D galactose transport in via proton symport (GALt2)
   D-Galactose [extracellular space] + H+ [extracellular space] → D-Galactose [cytosol] + H+ [cytosol]
   Genes: k141_103_15 or k141_215_140 or k141_726_18

50. D-glucosamine transport via PEP:Pyr PTS (GAMpts)
   D-Glucosamine [extracellular space] + Phosphoenolpyruvate [cytosol] → D-Glucosamine 6-phosphate [cytosol] + Pyruvate [cytosol]
   Genes: k141_215_139 or k141_423_119

51. D-glucose transport via ABC system (GLCabc), EC 3.6.3.17
   ATP [cytosol] + D-Glucose [extracellular space] + H2O [cytosol] → ADP [cytosol] + D-Glucose [cytosol] + H+ [cytosol] + Phosphate [cytosol]
   Genes: k141_215_132 or (k141_103_12 and k141_423_132) or (k141_423_132 and k141_629_6) or (k141_103_14 and k141_215_64 and k141_409_119 and k141_629_6)

52. D-glucose transport via PEP:Pyr PTS (GLCpts)
   D-Glucose [extracellular space] + Phosphoenolpyruvate [cytosol] → D-Glucose 6-phosphate [cytosol] + Pyruvate [cytosol]
   Genes: k141_215_139 or k141_423_119 or (k141_215_139 and k141_423_119)

53. L-glutamine transport via ABC system (GLNabc), EC 3.6.3.21
   ATP [cytosol] + L-Glutamine [extracellular space] + H2O [cytosol] → ADP [cytosol] + L-Glutamine [cytosol] + H+ [cytosol] + Phosphate [cytosol]
   Genes: k141_149_52 or k141_314_3 or k141_352_48 or k141_460_24 or k141_628_84 or (k141_149_51 and k141_314_3) or (k141_314_4 and k141_352_48) or (k141_352_49 and k141_628_84) or (k141_149_49 and k141_149_50 and k141_149_51 and k141_149_52) or (k141_149_52 and k141_352_48 and k141_352_49 and k141_352_50)

54. Glucan transport via ATP transporter (GLUCAN2abc)
   ATP [cytosol] + Beta-1,3/1,4-glucan (Barley, n=6, Glc beta1->3,4 Glc) [extracellular space] + H2O [cytosol] → ADP [cytosol] + Beta-1,3/1,4-glucan (Barley, n=6, Glc beta1->3,4 Glc) [cytosol] + H+ [cytosol] + Phosphate [cytosol]

55. Glucan transport via ATP transporter (GLUCANabc)
   ATP [cytosol] + Beta-1,3/1,4-glucan (Barley, n=4, Glc beta1->3,4 Glc) [extracellular space] + H2O [cytosol] → ADP [cytosol] + Beta-1,3/1,4-glucan (Barley, n=4, Glc beta1->3,4 Glc) [cytosol] + H+ [cytosol] + Phosphate [cytosol]

56. L-glutamate transport via ABC system (GLUabc), EC 3.6.3.21
   ATP [cytosol] + L-Glutamate [extracellular space] + H2O [cytosol] → ADP [cytosol] + L-Glutamate [cytosol] + H+ [cytosol] + Phosphate [cytosol]
   Genes: k141_149_52 or k141_314_3 or k141_352_48 or k141_460_24 or (k141_149_52 and k141_352_48) or (k141_314_4 and k141_352_48)

57. Glycine betaine transport via ABC system (GLYBabc)
   ATP [cytosol] + Glycine betaine [extracellular space] + H2O [cytosol] → ADP [cytosol] + Glycine betaine [cytosol] + H+ [cytosol] + Phosphate [cytosol]
   Genes: k141_215_94 or k141_288_1 or k141_461_21 or k141_99_70 or (k141_518_13 and k141_93_57 and k141_99_9)

58. Sn-Glycerol 3-phosphate transport via ABC system (GLYC3Pabc), EC 3.6.3.20
   ATP [cytosol] + Glycerol 3-phosphate [extracellular space] + H2O [cytosol] → ADP [cytosol] + Glycerol 3-phosphate [cytosol] + H+ [cytosol] + Phosphate [cytosol]
   Genes: (k141_409_119 and k141_426_8) or (k141_215_132 and k141_215_64 and k141_629_6)

59. Glycine transport via ABC system (GLYabcpp)
   ATP [cytosol] + Glycine [periplasm] + H2O [cytosol] → ADP [cytosol] + Glycine [cytosol] + H+ [cytosol] + Phosphate [cytosol]
   Genes: (k141_149_51 and k141_352_48 and k141_352_50) or (k141_215_46 and k141_215_47 and k141_215_48 and k141_569_1)

60. Glutathione transport (GTHRDt2_1)
   ATP [cytosol] + Reduced glutathione [extracellular space] + H2O [cytosol] → ADP [cytosol] + Reduced glutathione [cytosol] + H+ [cytosol] + Phosphate [cytosol]
   Genes: k141_409_100 or (k141_149_50 and k141_149_52) or (k141_149_52 and k141_352_48) or (k141_409_100 and k141_409_61) or (k141_409_100 and k141_409_62) or (k141_409_100 and k141_409_61 and k141_409_62) or (k141_409_100 and k141_628_58 and k141_628_59)

61. H2s transport (diffusion) (H2St1)
   Hydrogen sulfide [cytosol] ⇌ Hydrogen sulfide [extracellular space]
   Genes: none (spontaneous)

62. L-histidine transport via ABC system (HISabc), EC 3.6.3.21
   ATP [cytosol] + H2O [cytosol] + L-Histidine [extracellular space] → ADP [cytosol] + H+ [cytosol] + L-Histidine [cytosol] + Phosphate [cytosol]
   Genes: k141_149_52 or k141_314_3 or k141_352_48 or k141_460_24

63. L histidine reversible transport via proton symport (HISt2r)
   H+ [extracellular space] + L-Histidine [extracellular space] → H+ [cytosol] + L-Histidine [cytosol]
   Genes: k141_93_40

64. Hydroxymethl pyrimidine phosphate ABC transport (HMPPtr)
   4-Amino-5-hydroxymethyl-2-methylpyrimidine [extracellular space] + ATP [cytosol] + H2O [cytosol] → 4-Amino-5-hydroxymethyl-2-methylpyrimidine [cytosol] + ADP [cytosol] + H+ [cytosol] + Phosphate [cytosol]
   Genes: k141_628_145

65. L-isoleucine transport via ABC system (ILEabc)
   ATP [cytosol] + H2O [cytosol] + L-Isoleucine [extracellular space] → ADP [cytosol] + H+ [cytosol] + L-Isoleucine [cytosol] + Phosphate [cytosol]
   Genes: k141_149_52 or k141_314_3 or k141_352_48 or k141_460_24 or (k141_215_45 and k141_215_46 and k141_215_47 and k141_215_48)

66. L isoleucine reversible transport via proton symport (ILEt2r)
   H+ [extracellular space] + L-Isoleucine [extracellular space] → H+ [cytosol] + L-Isoleucine [cytosol]
   Genes: k141_215_102 or k141_411_8 or (k141_215_102 and k141_215_103)

67. Myo-Inositol transport (transport mechanism unknown - evidence from biolog data) (INOST_Et)
   Myo-Inositol [extracellular space] ⇌ Myo-Inositol [cytosol]

68. Inositol transport in via ABC transport (INSTabc)
   ATP [cytosol] + H2O [cytosol] + Myo-Inositol [extracellular space] → ADP [cytosol] + H+ [cytosol] + Myo-Inositol [cytosol] + Phosphate [cytosol]
   Genes: k141_629_6

69. Inositol transport in via proton symport (INSTt2)
   H+ [extracellular space] + Myo-Inositol [extracellular space] → H+ [cytosol] + Myo-Inositol [cytosol]
   Genes: k141_103_15 or k141_215_140 or k141_409_70

70. Lactose transport via ABC system (import) (LCTSabc)
   ATP [cytosol] + H2O [cytosol] + Lactose [extracellular space] → ADP [cytosol] + H+ [cytosol] + Lactose [cytosol] + Phosphate [cytosol]
   Genes: (k141_103_12 and k141_423_132) or (k141_426_8 and k141_628_49)

71. L-leucine transport via ABC system (LEUabc)
   ATP [cytosol] + H2O [cytosol] + L-Leucine [extracellular space] → ADP [cytosol] + H+ [cytosol] + L-Leucine [cytosol] + Phosphate [cytosol]
   Genes: k141_149_52 or k141_314_3 or k141_352_48 or k141_460_24 or (k141_215_45 and k141_215_46 and k141_215_47 and k141_215_48)

72. L-leucine transport in via sodium symport (LEUt4rpp)
   L-Leucine [periplasm] + Sodium [periplasm] ⇌ L-Leucine [cytosol] + Sodium [cytosol]
   Genes: k141_411_8

73. L leucine reversible transport via proton symport (LEUt2r)
   H+ [extracellular space] + L-Leucine [extracellular space] → H+ [cytosol] + L-Leucine [cytosol]
   Genes: k141_215_102 or k141_411_8 or k141_628_68 or (k141_215_102 and k141_215_103)

74. Lipoate transport via proton symport (LIPOPBt)
   H+ [extracellular space] + Lipoate [extracellular space] → H+ [cytosol] + Lipoate [cytosol]
   Genes: k141_694_12

75. Laminoribiose transport via ABC-transporter (LMN2abc)
   ATP [cytosol] + H2O [cytosol] + Laminaribiose [extracellular space] → ADP [cytosol] + H+ [cytosol] + Laminaribiose [cytosol] + Phosphate [cytosol]
   Genes: k141_215_132

76. MALTHPabc
   ATP [cytosol] + H2O [cytosol] + Maltoheptaose [extracellular space] → ADP [cytosol] + H+ [cytosol] + Maltoheptaose [cytosol] + Phosphate [cytosol]
   Genes: k141_423_132 and k141_629_6

77. Maltohexaose transport via ABC system (MALTHXabc)
   ATP [cytosol] + H2O [cytosol] + Maltohexaose [extracellular space] → ADP [cytosol] + H+ [cytosol] + Maltohexaose [cytosol] + Phosphate [cytosol]
   Genes: k141_215_132 and k141_628_54 and k141_629_6

78. Maltotriose transport via ABC system (MALTTRabc), EC 3.6.3
   ATP [cytosol] + H2O [cytosol] + Maltotriose [extracellular space] → ADP [cytosol] + H+ [cytosol] + Maltotriose [cytosol] + Phosphate [cytosol]
   Genes: k141_215_132 or (k141_215_132 and k141_628_54 and k141_629_6)

79. Maltose transport via ABC system (MALTabc), EC 3.6.3.19
   ATP [cytosol] + H2O [cytosol] + Maltose [extracellular space] → ADP [cytosol] + H+ [cytosol] + Maltose [cytosol] + Phosphate [cytosol]
   Genes: k141_215_132 or k141_629_6 or (k141_103_12 and k141_423_132) or (k141_105_12 and k141_215_64) or (k141_215_132 and k141_215_64) or (k141_215_132 and k141_628_54) or (k141_409_120 and k141_423_131) or (k141_423_131 and k141_423_132) or (k141_423_132 and k141_629_6) or (k141_103_14 and k141_215_64 and k141_409_119 and k141_629_6)

80. Maltose transport via PEP:Pyr PTS (MALTpts)
   Maltose [extracellular space] + Phosphoenolpyruvate [cytosol] → Maltose 6'-phosphate [cytosol] + Pyruvate [cytosol]
   Genes: k141_215_139 or k141_423_119

81. D-Malate transport (transport mechanism unknown - evidence from biolog data) (MAL_D_Et)
   D-Malate [extracellular space] ⇌ D-Malate [cytosol]

82. D-mannose transport via PEP:Pyr PTS (MANpts)
   D-Mannose [extracellular space] + Phosphoenolpyruvate [cytosol] → D-Mannose 6-phosphate [cytosol] + Pyruvate [cytosol]
   Genes: k141_423_119

83. Melibiose transport via ABC system (import) (MELIBabc)
   ATP [cytosol] + H2O [cytosol] + Melibiose [extracellular space] → ADP [cytosol] + H+ [cytosol] + Melibiose [cytosol] + Phosphate [cytosol]
   Genes: k141_215_132

84. D-methionine transport via ABC system (METDabc)
   ATP [cytosol] + H2O [cytosol] + D-Methionine [extracellular space] → ADP [cytosol] + H+ [cytosol] + D-Methionine [cytosol] + Phosphate [cytosol]
   Genes: k141_288_1 or (k141_288_1 and k141_99_9) or (k141_423_30 and k141_99_8) or (k141_149_52 and k141_314_4 and k141_352_48) or (k141_99_7 and k141_99_8 and k141_99_9)

85. L-Methionine S-oxide transport via ABC system (METSOX1abc)
   ATP [cytosol] + H2O [cytosol] + L-Methionine Sulfoxide [extracellular space] → ADP [cytosol] + H+ [cytosol] + L-Methionine Sulfoxide [cytosol] + Phosphate [cytosol]
   Genes: k141_99_9 or (k141_99_7 and k141_99_9)

86. L-Methionine R-oxide transport via ABC system (METSOX2abc)
   ATP [cytosol] + H2O [cytosol] + L-methionine-R-sulfoxide [extracellular space] → ADP [cytosol] + H+ [cytosol] + L-methionine-R-sulfoxide [cytosol] + Phosphate [cytosol]
   Genes: k141_99_9 or (k141_99_7 and k141_99_9)

87. L methionine R oxide transport via ABC system (METSRabc)
   ATP [cytosol] + H2O [cytosol] + L methionine R oxide [extracellular space] → ADP [cytosol] + H+ [cytosol] + L methionine R oxide [cytosol] + Phosphate [cytosol]
   Genes: k141_288_1 or (k141_149_52 and k141_314_4 and k141_352_48)

88. L methionine S oxide transport via ABC system (METSabc)
   ATP [cytosol] + H2O [cytosol] + L Methionine S oxide [extracellular space] → ADP [cytosol] + H+ [cytosol] + L Methionine S oxide [cytosol] + Phosphate [cytosol]
   Genes: k141_288_1 or (k141_149_52 and k141_314_4 and k141_352_48)

89. L-methionine transport via ABC system (METabc)
   ATP [cytosol] + H2O [cytosol] + L-Methionine [extracellular space] → ADP [cytosol] + H+ [cytosol] + L-Methionine [cytosol] + Phosphate [cytosol]
   Genes: k141_149_52 or k141_288_1 or k141_314_3 or k141_352_48 or k141_460_24 or k141_99_9 or (k141_99_8 and k141_99_9) or (k141_149_52 and k141_314_4 and k141_352_48) or (k141_99_7 and k141_99_8 and k141_99_9)

90. D-Mannitol 1-phosphate transport (transport mechanism unknown - evidence from biolog data) (MNL1P_Et)
   D-Mannitol 1-phosphate [extracellular space] ⇌ D-Mannitol 1-phosphate [cytosol]

91. Mannitol transport via PEP:Pyr PTS (MNLpts)
   D-Mannitol [extracellular space] + Phosphoenolpyruvate [cytosol] → D-Mannitol 1-phosphate [cytosol] + Pyruvate [cytosol]
   Genes: k141_423_119

92. Methanesulfonate transport via ABC system (MSO3abc)
   ATP [cytosol] + H2O [cytosol] + Methanesulfonate [extracellular space] → ADP [cytosol] + H+ [cytosol] + Methanesulfonate [cytosol] + Phosphate [cytosol]
   Genes: k141_423_15

93. Nickel transport via ABC system (NIabc), EC 3.6.3.24
   ATP [cytosol] + H2O [cytosol] + Nickel [extracellular space] → ADP [cytosol] + H+ [cytosol] + Nickel [cytosol] + Phosphate [cytosol]
   Genes: k141_409_102 or k141_99_8 or (k141_409_102 and k141_409_61)

94. OXAt_1
   Oxalate [extracellular space] ⇌ Oxalate [cytosol]

95. L phenylalanine reversible transport via proton symport (PHEt2r)
   H+ [extracellular space] + L-Phenylalanine [extracellular space] → H+ [cytosol] + L-Phenylalanine [cytosol]
   Genes: k141_181_36 or (k141_181_40 and k141_752_4)

96. Phosphate transport via ABC system (PIabc), EC 3.6.3.27
   ATP [cytosol] + H2O [cytosol] + Phosphate [extracellular space] → ADP [cytosol] + H+ [cytosol] + 2 Phosphate [cytosol]
   Genes: k141_423_29 or k141_423_30 or k141_423_31 or (k141_423_29 and k141_423_30) or (k141_423_29 and k141_423_31) or (k141_423_29 and k141_423_30 and k141_423_31) or (k141_423_29 and k141_423_30 and k141_423_32) or (k141_423_29 and k141_423_30 and k141_423_31 and k141_423_32)

97. Propanoyl phosphate transport (transport mechanism unknown - evidence from biolog data) (PPAP_Et)
   Propanoyl phosphate [extracellular space] ⇌ Propanoyl phosphate [cytosol]

98. Diphosphate transport in via ABC system (PPIabc)
   ATP [cytosol] + H2O [cytosol] + Diphosphate [extracellular space] → ADP [cytosol] + H+ [cytosol] + Phosphate [cytosol] + Diphosphate [cytosol]
   Genes: k141_423_29

99. Diphosphate transporter, (PPItex)
   H+ [extracellular space] + Diphosphate [extracellular space] → H+ [cytosol] + Diphosphate [cytosol]
   Genes: k141_99_65

100. Tripeptide Opp3 transport (PROHISGLUtr)
   ATP [cytosol] + H2O [cytosol] + Proline-histidine-glutamine tripeptide [extracellular space] → ADP [cytosol] + H+ [cytosol] + Phosphate [cytosol] + Proline-histidine-glutamine tripeptide [cytosol]
   Genes: k141_409_100 and k141_409_60 and k141_409_62

101. L-proline transport via ABC system (PROabc)
   ATP [cytosol] + H2O [cytosol] + L-Proline [extracellular space] → ADP [cytosol] + H+ [cytosol] + Phosphate [cytosol] + L-Proline [cytosol]
   Genes: k141_149_52 or k141_314_3 or k141_352_48 or k141_460_24 or k141_461_21

102. Putrescine transport via ABC system (PTRCabc), EC 3.6.3.31
   ATP [cytosol] + H2O [cytosol] + Putrescine [extracellular space] → ADP [cytosol] + H+ [cytosol] + Phosphate [cytosol] + Putrescine [cytosol]
   Genes: k141_103_19 or k141_423_68 or k141_461_21 or (k141_423_131 and k141_423_68)

103. Agmatine/putrescine antiporter (periplasm) (AGMPTRCtpp)
   Agmatine [periplasm] + Putrescine [cytosol] ⇌ Agmatine [cytosol] + Putrescine [periplasm]
   Genes: k141_181_40

104. Riboflavin transport in via proton symport (RIBFLVt2)
   H+ [extracellular space] + Riboflavin C17H20N4O6 [extracellular space] → H+ [cytosol] + Riboflavin C17H20N4O6 [cytosol]
   Genes: k141_611_2

105. L-Rhamnose transport (transport mechanism unknown - evidence from biolog data) (RMN_Et)
   L-Rhamnose [extracellular space] ⇌ L-Rhamnose [cytosol]

106. L-rhamnose transport (ATP-dependent) (RMNabc)
   ATP [cytosol] + H2O [cytosol] + L-Rhamnose [extracellular space] → ADP [cytosol] + H+ [cytosol] + Phosphate [cytosol] + L-Rhamnose [cytosol]
   Genes: k141_409_100 and k141_409_103 and k141_409_60

107. Tripeptide transport (SERGLUGLNtr)
   ATP [cytosol] + H2O [cytosol] + Serine-glutamine-glycine tripeptide [extracellular space] → ADP [cytosol] + H+ [cytosol] + Phosphate [cytosol] + Serine-glutamine-glycine tripeptide [cytosol]
   Genes: k141_409_100 and k141_409_60 and k141_409_62

108. L-serine transport via ABC system (periplasm) (SERabcpp)
   ATP [cytosol] + H2O [cytosol] + L-Serine [periplasm] → ADP [cytosol] + H+ [cytosol] + Phosphate [cytosol] + L-Serine [cytosol]
   Genes: k141_215_46 and k141_215_47 and k141_215_48 and k141_569_1

109. L serine reversible transport via proton symport (SERt2r)
   H+ [extracellular space] + L-Serine [extracellular space] → H+ [cytosol] + L-Serine [cytosol]
   Genes: k141_181_36 or k141_181_40

110. SKMt2
   H+ [extracellular space] + Shikimate [extracellular space] → H+ [cytosol] + Shikimate [cytosol]
   Genes: k141_767_59

111. Siderophore Mediated Iron Acquisition: Staphyloferrin B transport via ABC (SMIA2abc)
   ATP [cytosol] + H2O [cytosol] + Iron bound extracellular staphyloferrin A [extracellular space] → ADP [cytosol] + Fe2+ [cytosol] + H+ [cytosol] + Phosphate [cytosol] + Staphyloferrin A [cytosol]
   Genes: k141_628_221

112. Siderophore Mediated Iron Acquisition: Staphyloferrin A export (SMIA1Eabc)
   ATP [cytosol] + H2O [cytosol] + Staphyloferrin A [cytosol] → ADP [cytosol] + H+ [cytosol] + Phosphate [cytosol] + Staphyloferrin A [extracellular space]
   Genes: k141_628_221

113. Spermidine transport via ABC system (SPMDabc), EC 3.6.3.31
   ATP [cytosol] + H2O [cytosol] + Spermidine [extracellular space] → ADP [cytosol] + H+ [cytosol] + Phosphate [cytosol] + Spermidine [cytosol]
   Genes: k141_103_19 or k141_423_131 or k141_423_68 or k141_461_21

114. Sucrose ABC transporter (periplasm) (SUCRabcpp_syn)
   ATP [cytosol] + H2O [cytosol] + Sucrose [periplasm] → ADP [cytosol] + H+ [cytosol] + Phosphate [cytosol] + Sucrose [cytosol]
   Genes: k141_423_131 and k141_423_55 and k141_629_6

115. Sucrose transport via PEP:Pyr PTS (SUCpts)
   Phosphoenolpyruvate [cytosol] + Sucrose [extracellular space] → Pyruvate [cytosol] + Sucrose 6-phosphate [cytosol]
   Genes: k141_215_139 or k141_423_119 or (k141_215_139 and k141_423_119)

116. Sulfate transport via ABC system (SULabc), EC 3.6.3.25
   ATP [cytosol] + H2O [cytosol] + Sulfate [extracellular space] → ADP [cytosol] + H+ [cytosol] + Phosphate [cytosol] + Sulfate [cytosol]
   Genes: k141_423_68 or k141_628_84 or (k141_215_64 and k141_423_68)

117. Sulfur diffusion (St)
   Sulfur [extracellular space] ⇌ Sulfur [cytosol]
   Genes: none (spontaneous)

118. L-tartrate transport (transport mechanism unknown - evidence from biolog data) (TARTR_L_Et)
   L-tartrate [extracellular space] ⇌ L-tartrate [cytosol]

119. Thymidine transport in via proton symport (THMDt2)
   H+ [extracellular space] + Thymidine [extracellular space] → H+ [cytosol] + Thymidine [cytosol]
   Genes: k141_431_1

120. L threonine reversible transport via proton symport (THRt2r)
   H+ [extracellular space] + L-Threonine [extracellular space] → H+ [cytosol] + L-Threonine [cytosol]
   Genes: k141_181_36

121. Trehalose  transport via ABC system (TREabc)
   ATP [cytosol] + H2O [cytosol] + Trehalose [extracellular space] → ADP [cytosol] + H+ [cytosol] + Phosphate [cytosol] + Trehalose [cytosol]
   Genes: k141_215_132 or (k141_423_132 and k141_629_6)

122. Trehalose transport via PEP:Pyr PTS (TREpts), EC 2.7.1.69
   Phosphoenolpyruvate [cytosol] + Trehalose [extracellular space] → Pyruvate [cytosol] + Alpha,alpha'-Trehalose 6-phosphate [cytosol]
   Genes: k141_423_119

123. L tryptophan reversible transport via proton symport (TRPt2r)
   H+ [extracellular space] + L-Tryptophan [extracellular space] → H+ [cytosol] + L-Tryptophan [cytosol]
   Genes: k141_181_36 or k141_181_40

124. Thiosulfate transport via ABC system (TSULabc), EC 3.6.3.25
   ATP [cytosol] + H2O [cytosol] + Thiosulfate [extracellular space] → ADP [cytosol] + H+ [cytosol] + Phosphate [cytosol] + Thiosulfate [cytosol]
   Genes: k141_628_84

125. L tyrosine reversible transport via proton symport (TYRt2r)
   H+ [extracellular space] + L-Tyrosine [extracellular space] → H+ [cytosol] + L-Tyrosine [cytosol]
   Genes: k141_181_36 or k141_181_40

126. Uracil transport in via proton symport (URAt2)
   H+ [extracellular space] + Uracil [extracellular space] → H+ [cytosol] + Uracil [cytosol]
   Genes: k141_99_59

127. L-valine transport via ABC system (VALabc)
   ATP [cytosol] + H2O [cytosol] + L-Valine [extracellular space] → ADP [cytosol] + H+ [cytosol] + Phosphate [cytosol] + L-Valine [cytosol]
   Genes: k141_149_52 or k141_314_3 or k141_352_48 or k141_460_24 or (k141_215_45 and k141_215_46 and k141_215_47 and k141_215_48)

128. L valine reversible transport via proton symport (VALt2r)
   H+ [extracellular space] + L-Valine [extracellular space] → H+ [cytosol] + L-Valine [cytosol]
   Genes: k141_215_102 or k141_411_8 or k141_628_68 or (k141_215_102 and k141_215_103)

129. Xanthine transport in via proton symport (XANt2)
   H+ [extracellular space] + Xanthine [extracellular space] → H+ [cytosol] + Xanthine [cytosol]
   Genes: k141_560_45

130. Xylotriose ABC transport (XYL3abc)
   ATP [cytosol] + H2O [cytosol] + Xylotriose [extracellular space] → ADP [cytosol] + H+ [cytosol] + Phosphate [cytosol] + Xylotriose [cytosol]

131. Oligo-xylan ABC transport (XYLANabc)
   ATP [cytosol] + H2O [cytosol] + Xylan (4 backbone units, 1 glcur side chain) [extracellular space] → ADP [cytosol] + H+ [cytosol] + Phosphate [cytosol] + Xylan (4 backbone units, 1 glcur side chain) [cytosol]
   Genes: k141_409_100 and k141_409_60

132. Xylobiose ABC transport (XYLBabc)
   ATP [cytosol] + H2O [cytosol] + Xylobiose [extracellular space] → ADP [cytosol] + H+ [cytosol] + Phosphate [cytosol] + Xylobiose [cytosol]

133. D-xylose transport via ABC system (XYLabc)
   ATP [cytosol] + H2O [cytosol] + D-Xylose [extracellular space] → ADP [cytosol] + H+ [cytosol] + Phosphate [cytosol] + D-Xylose [cytosol]
   Genes: (k141_215_76 and k141_352_61) or (k141_409_100 and k141_409_60)

134. D-xylose transport in via proton symport (XYLt2)
   H+ [extracellular space] + D-Xylose [extracellular space] → H+ [cytosol] + D-Xylose [cytosol]
   Genes: k141_103_15 or k141_215_140 or k141_409_120

135. Facilitated diffusion (r0963)
   Folate [extracellular space] → Folate [cytosol]
   Genes: k141_611_2

136. Acetoin transport via ABC system (ACTNabc)
   R Acetoin [extracellular space] + ATP [cytosol] + H2O [cytosol] → R Acetoin [cytosol] + ADP [cytosol] + H+ [cytosol] + Phosphate [cytosol]
   Genes: k141_99_33 or (k141_628_177 and k141_628_84 and k141_628_86)

137. Acetoin efflux  via ABC system (ACTNabc1)
   R Acetoin [cytosol] + ATP [cytosol] + H2O [cytosol] → R Acetoin [extracellular space] + ADP [cytosol] + H+ [cytosol] + Phosphate [cytosol]
   Genes: k141_628_177 and k141_628_84 and k141_628_86

138. Cadminum transport out via antiport (CD2t4)
   Cadmium [cytosol] + H+ [extracellular space] + Potassium [extracellular space] → Cadmium [extracellular space] + H+ [cytosol] + Potassium [cytosol]
   Genes: k141_122_18

139. Potassium transport via uniport (facilitated diffusion) (Kt1)
   Potassium [extracellular space] ⇌ Potassium [cytosol]
   Genes: k141_629_15

140. Ammonium transport out via K+ antiport (NH4t4)
   Potassium [cytosol] + Ammonium [extracellular space] → Potassium [extracellular space] + Ammonium [cytosol]
   Genes: k141_423_143

141. Zinc transport out via antiport (ZN2t4)
   H+ [extracellular space] + Potassium [extracellular space] + Zinc [cytosol] → H+ [cytosol] + Potassium [cytosol] + Zinc [extracellular space]
   Genes: k141_122_18

142. Zinc transport via ABC system (ZNabc), EC 3.6.3.5
   ATP [cytosol] + H2O [cytosol] + Zinc [extracellular space] → ADP [cytosol] + H+ [cytosol] + Phosphate [cytosol] + Zinc [cytosol]
   Genes: k141_423_117 or k141_460_30 or k141_518_13 or k141_628_177 or k141_628_220

143. Cobalt (Co+2) transport via diffusion (extracellular to cytoplasm) (COBALTt5)
   Co2+ [cytosol] ⇌ Co2+ [extracellular space]
   Genes: k141_518_42

144. Cobalt transport via ABC system (COabc)
   ATP [cytosol] + Co2+ [extracellular space] + H2O [cytosol] → ADP [cytosol] + Co2+ [cytosol] + H+ [cytosol] + Phosphate [cytosol]
   Genes: k141_461_21 or k141_518_9 or k141_611_2 or k141_628_145

145. Copper transport via ABC system (Cuabc), EC 3.6.3.4
   ATP [cytosol] + Copper [extracellular space] + H2O [cytosol] → ADP [cytosol] + Copper [cytosol] + H+ [cytosol] + Phosphate [cytosol]
   Genes: k141_423_117

146. Copper export via ATPase (Cut1), EC 3.6.3.4
   ATP [cytosol] + Copper [cytosol] + H2O [cytosol] → ADP [cytosol] + Copper [extracellular space] + H+ [cytosol] + Phosphate [cytosol]
   Genes: k141_423_117

147. Magnesium transport via ABC system (MG2abc), EC 3.6.3.2
   ATP [cytosol] + H2O [cytosol] + Magnesium [extracellular space] → ADP [cytosol] + H+ [cytosol] + Magnesium [cytosol] + Phosphate [cytosol]
   Genes: k141_518_42

148. Magnesium transport in/out via permease (no H+) (MGt5)
   Magnesium [cytosol] ⇌ Magnesium [extracellular space]
   Genes: k141_518_42

149. Manganese transport via ABC system (MNabc), EC 3.6.3.35
   ATP [cytosol] + H2O [cytosol] + Manganese [extracellular space] → ADP [cytosol] + H+ [cytosol] + Manganese [cytosol] + Phosphate [cytosol]
   Genes: k141_518_1 or k141_628_177 or k141_628_220

150. T0034b (MNabc_rev), EC 3.6.3.35
   ATP [cytosol] + H2O [cytosol] + Manganese [cytosol] → ADP [cytosol] + H+ [cytosol] + Manganese [extracellular space] + Phosphate [cytosol]
   Genes: k141_628_220

151. Manganese transport in via proton symport (MNt2)
   H+ [extracellular space] + Manganese [extracellular space] → H+ [cytosol] + Manganese [cytosol]
   Genes: k141_103_5

152. Mn2t
   2 H+ [extracellular space] + Manganese [cytosol] → 2 H+ [cytosol] + Manganese [extracellular space]
   Genes: k141_103_5

153. Molybdate transport via ABC system (MOBDabc), EC 3.6.3.29
   ATP [cytosol] + H2O [cytosol] + Molybdate [extracellular space] → ADP [cytosol] + H+ [cytosol] + Molybdate [cytosol] + Phosphate [cytosol]
   Genes: k141_149_80 or k141_461_21

154. T06232b (MOBDabc_rev), EC 3.6.3.29
   ATP [cytosol] + H2O [cytosol] + Molybdate [cytosol] → ADP [cytosol] + H+ [cytosol] + Molybdate [extracellular space] + Phosphate [cytosol]
   Genes: k141_149_80

155. D-ribose transport via ABC system (RIBabc), EC 3.6.3.17
   ATP [cytosol] + H2O [cytosol] + D-Ribose [extracellular space] → ADP [cytosol] + H+ [cytosol] + Phosphate [cytosol] + D-Ribose [cytosol]
   Genes: (k141_103_12 and k141_423_132) or (k141_215_77 and k141_352_62) or (k141_215_77 and k141_352_63) or (k141_423_132 and k141_629_6) or (k141_215_77 and k141_352_60 and k141_352_62) or (k141_215_77 and k141_352_60 and k141_352_63) or (k141_352_60 and k141_352_61 and k141_352_63) or (k141_103_14 and k141_215_64 and k141_409_119 and k141_629_6)

156. D ribose transport out via ABC system (RIBabc1)
   ATP [cytosol] + H2O [cytosol] + D-Ribose [cytosol] → ADP [cytosol] + H+ [cytosol] + Phosphate [cytosol] + D-Ribose [extracellular space]
   Genes: k141_215_77 and k141_352_60 and k141_352_63